# Cardiolipin Biosynthesis CL(i-15:0/18:0/i-22:0/i-24:0) (SMP0320841)

Organism: Mus musculus
Category: Metabolite Pathway / Metabolic

## Description
Cardiolipin (CL) is an important component of the inner mitochondrial membrane where it constitutes about 20% of the total lipid composition. It is essential for the optimal function of numerous enzymes that are involved in mitochondrial energy metabolism (Wikipedia). Cardiolipin biosynthesis occurs mainly in the mitochondria, but there also exists an alternative synthesis route for CDP-diacylglycerol that takes place in the endoplasmic reticulum. This second route may supplement this pathway. All membrane-localized enzymes are coloured dark green in the image. First, dihydroxyacetone phosphate (or glycerone phosphate) from glycolysis is used by the cytosolic enzyme glycerol-3-phosphate dehydrogenase [NAD(+)] to synthesize sn-glycerol 3-phosphate. Second, the mitochondrial outer membrane enzyme glycerol-3-phosphate acyltransferase esterifies an acyl-group to the sn-1 position of sn-glycerol 3-phosphate to form 1-acyl-sn-glycerol 3-phosphate (lysophosphatidic acid or LPA). Third, the enzyme 1-acyl-sn-glycerol-3-phosphate acyltransferase converts LPA into phosphatidic acid (PA or 1,2-diacyl-sn-glycerol 3-phosphate) by esterifying an acyl-group to the sn-2 position of the glycerol backbone. PA is then transferred to the inner mitochondrial membrane to continue cardiolipin synthesis. Fourth, magnesium-dependent phosphatidate cytidylyltransferase catalyzes the conversion of PA into CDP-diacylglycerol. Fifth, CDP-diacylglycerol--glycerol-3-phosphate 3-phosphatidyltransferase synthesizes phosphatidylglycerophosphate (PGP). Sixth, phosphatidylglycerophosphatase and protein-tyrosine phosphatase dephosphorylates PGP to form phosphatidylglycerol (PG). Last, cardiolipin synthase catalyzes the synthesis of cardiolipin by transferring a phosphatidyl group from a second CDP-diacylglycerol to PG. It requires a divalent metal cation cofactor.

## References
PMID 3027100, PMID 3755721, PMID 3015943, PMID 1721057, PMID 16682971, PMID 16141072